Organism: Plesiomonas shigelloides 302-73
Category: Metabolite Pathway / Metabolic
Propagated by homology from SMP0653534

Description:
The metabolism of 1-Acyl-sn-glycero-3-phosphoethanolamine compounds represents a tightly coordinated sequence of biosynthetic and degradative processes that connect lipid metabolism with central carbon pathways such as glycolysis. The pathway typically begins with the formation of glycerol 3-phosphate, generated through the NADPH-dependent reduction of dihydroxyacetone phosphate (DHAP) by glycerol-3-phosphate dehydrogenase, linking the lipid pathway to glycolytic intermediates. This glycerol 3-phosphate then serves as a foundational scaffold for phospholipid biosynthesis. In the first acylation step, glycerol-3-phosphate acyltransferase transfers an acyl group from a corresponding acyl-CoA (such as lauroyl-, myristoyl-, or palmitoyl-CoA) to the sn-1 position, producing a lysophosphatidic acid (LysoPA) species. A second acyl chain, typically unsaturated, is added at the sn-2 position by 1-acylglycerol-3-phosphate O-acyltransferase, forming a fully acylated phosphatidic acid (PA). This PA is then activated by CDP-diglyceride synthetase using cytidine triphosphate (CTP) to yield CDP-diacylglycerol (CDP-DG), a key intermediate in the biosynthesis of phospholipids. Through the action of phosphatidylserine synthase, L-serine is incorporated to form phosphatidylserine (PS), which is subsequently decarboxylated by phosphatidylserine decarboxylase to produce phosphatidylethanolamine (PE). This PE can then undergo N-acylation of its ethanolamine headgroup, catalyzed by phospholipase A1, which transfers an additional acyl group (often saturated) from an acyl-CoA to form 1-Acyl-sn-glycero-3-phosphoethanolamine (N-acyl-PE). At this point, the N-acyl-PE molecule may function as a membrane-associated signaling or structural lipid. However, it can also be routed back into central metabolism. Glycerophosphoryl diester phosphodiesterase hydrolyzes the compound to yield 1-acyl-sn-glycerol 3-phosphate, ethanolamine, and a proton. The liberated ethanolamine is further catabolized by ethanolamine ammonia-lyase, which converts it into acetaldehyde and ammonia. Acetaldehyde is then oxidized by acetaldehyde dehydrogenase in the presence of NAD⁺ and Coenzyme A to form acetyl-CoA, a core metabolic intermediate that feeds directly into the TCA cycle or glycolysis via the acetyl-CoA.

Pathway: 2-Acyl-sn-glycero-3-phosphoglycerol (N-C14:1) metabolism (SMP0699263)